AAA028G02 (joshamilton/Hamilton_acI_2017): Amino sugar and nucleotide sugar metabolism
Organism: an organism or community that the file does not name
7 reactions and 8 genes.
The model file names no subsystems; reactions are grouped by the subsystem or pathway that their identifiers have in BiGG, VMH, KEGG or MetaCyc, so a group may be only a fragment of its pathway.

1. Acetyl-CoA:D-glucosamine-1-phosphate N-acetyltransferase (rxn03638_c), EC 2.3.1.157
   D-Glucosamine1-phosphate -> N-Acetyl-D-glucosamine1-phosphate  (cytosol)
   Genes: AAA028G02_CDS_1803 and AAA028G02_CDS_1803

2. UTP:N-acetyl-alpha-D-glucosamine-1-phosphate uridylyltransferase (rxn00293_c), EC 2.7.7.23
   UTP + N-Acetyl-D-glucosamine1-phosphate <-> UDP-N-acetylglucosamine  (cytosol)
   Genes: AAA028G02_CDS_1803 and AAA028G02_CDS_1803

3. UDP-N-acetyl-D-glucosamine 4-epimerase (rxn00295_c), EC 5.1.3.2, 5.1.3.7
   UDP-N-acetylglucosamine <-> UDP-N-acetyl-D-galactosamine  (cytosol)
   Genes: AAA028G02_CDS_1351 or AAA028G02_CDS_1353 or AAA028G02_CDS_2026

4. D-Glucosamine 1-phosphate 1,6-phosphomutase (rxn01485_c), EC 5.4.2.10
   D-Glucosamine1-phosphate <-> D-Glucosamine phosphate  (cytosol)
   Genes: AAA028G02_CDS_2542

5. D-Glucosamine-6-phosphate ketol-isomerase(deaminating) (rxn00552_c), EC 3.5.99.6
   D-Glucosamine phosphate -> D-fructose-6-phosphate  (cytosol)
   Genes: AAA028G02_CDS_1707

6. N-Acetyl-D-glucosamine-6-phosphate amidohydrolase (rxn01484_c), EC 3.5.1.25
   N-Acetyl-D-glucosamine 6-phosphate <-> Acetate + D-Glucosamine phosphate  (cytosol)
   Genes: AAA028G02_CDS_1619

7. UDP-N-acetylmuramate:NADP+ oxidoreductase (rxn02285_c), EC 1.1.1.158, 1.3.1.98
   UDP-MurNAc <-> UDP-N-acetylglucosamine enolpyruvate  (cytosol)
   Genes: AAA028G02_CDS_2450